One carbon pool by folate in an organism or community that the file does not name
Subsystem of Salmonella_4 (cgj-tang/MAMBO_MCMC_run), a genome-scale metabolic model of an organism or community that the file does not name. It holds 7 reactions and 4 genes.
The model file names no subsystems; reactions are grouped by the subsystem or pathway that their identifiers have in BiGG, VMH, KEGG or MetaCyc, so a group may be only a fragment of its pathway.

1. 5-methyltetrahydrofolate:NADP+ oxidoreductase, EC 1.5.1.20
   NADP + 5-Methyltetrahydrofolate ⇌ NADPH + H+ + 5-10-Methylenetetrahydrofolate  (cytosol_0)
   Genes: kb|g.1630.peg.2575

2. 5-methyltetrahydrofolate:NAD+ oxidoreductase, EC 1.5.1.20
   NAD + 5-Methyltetrahydrofolate ⇌ NADH + H+ + 5-10-Methylenetetrahydrofolate  (cytosol_0)
   Genes: kb|g.1630.peg.2575

3. 5,10-methylenetetrahydrofolate:NADP+ oxidoreductase, EC 1.5.1.5
   NADP + 5-10-Methylenetetrahydrofolate ⇌ NADPH + 5-10-Methenyltetrahydrofolate  (cytosol_0)
   Genes: (kb|g.1630.peg.74) and (kb|g.1630.peg.74)

4. 5,10-Methenyltetrahydrofolate 5-hydrolase(decyclizing), EC 3.5.4.9
   H2O + 5-10-Methenyltetrahydrofolate ⇌ H+ + 10-Formyltetrahydrofolate  (cytosol_0)
   Genes: (kb|g.1630.peg.74) and (kb|g.1630.peg.74)

5. 5-Formyltetrahydrofolate cyclo-ligase (ADP-forming), EC 6.3.3.2
   ATP + 5-Formyltetrahydrofolate → ADP + Phosphate + 5-10-Methenyltetrahydrofolate  (cytosol_0)
   Genes: kb|g.1630.peg.3191

6. 5,6,7,8-Tetrahydrofolate:NADP+ oxidoreductase, EC 1.5.1.3
   NADP + Tetrahydrofolate ⇌ NADPH + H+ + Dihydrofolate  (cytosol_0)
   Genes: kb|g.1630.peg.1486

7. Dihydrofolate:NADP+ oxidoreductase, EC 1.5.1.3
   NADP + Dihydrofolate ⇌ NADPH + H+ + Folate  (cytosol_0)
   Genes: kb|g.1630.peg.1486

Genes: kb|g.1630.peg.2575, kb|g.1630.peg.74, kb|g.1630.peg.1486, kb|g.1630.peg.3191